One subsystem of AGORA2 Acinetobacter baumannii MDR ZJ06, a genome-scale metabolic model of Acinetobacter baumannii MDR ZJ06, version 2.01: 18 reactions and 28 genes.

1. aldehyde dehydrogenase (aminoacetaldehyde, nad[c]), EC 1.2.1.3
   Aminoacetaldehyde + H2O + NAD+ <-> Glycine + 2 H+ + NADH  (cytosol)
   Genes: ABZJ_RS14315 or ABZJ_RS05390 or ABZJ_RS02545 or ABZJ_RS10450 or ABZJ_RS12080 or ABZJ_RS07560 or ABZJ_RS13820 or ABZJ_RS19175
   MetaNetX MNXR27865

2. acetate kinase, EC 2.7.2.1
   Acetate + ATP <-> Acetyl phosphate + ADP  (cytosol)
   Genes: ABZJ_RS02715
   MetaNetX MNXR390

3. phosphotransacetylase, EC 2.3.1.8
   Acetyl-CoA + phosphate <-> Acetyl phosphate + CoA  (cytosol)
   Genes: ABZJ_RS02710
   MetaNetX MNXR4502

4. 2-Oxogluterate synthase, EC 1.2.4.2, 1.8.1.4, 2.3.1.61
   CO2 + NADH + Succinyl-CoA -> 2-Oxoglutarate + CoA + NAD+  (cytosol)
   Genes: ABZJ_RS15435 or ABZJ_RS15425 or ABZJ_RS15430
   MetaNetX MNXR595

5. alcohol dehydrogenase (glycerol), EC 1.1.1.1
   D-Glyceraldehyde + H+ + NADH <-> Glycerol + NAD+  (cytosol)
   Genes: ABZJ_RS13765 or ABZJ_RS11815 or ABZJ_RS10155 or ABZJ_RS18915 or ABZJ_RS15510 or ABZJ_RS12065
   MetaNetX MNXR68334

6. L-Lactate dehydrogenase, irreversible
   2 Ferricytochrome c + L-lactate -> 2 Ferrocytochrome C + 2 H+ + Pyruvate  (cytosol)
   Genes: ABZJ_RS00555

7. D-Lactate Dehydrogenase, EC 1.1.1.28
   D-lactate + NAD+ <-> H+ + NADH + Pyruvate  (cytosol)
   Genes: ABZJ_RS00560
   Rhea 16372; KEGG R00704; MetaNetX MNXR101037

8. pyruvate decarboxylase, EC 4.1.1.1
   H+ + Pyruvate -> Acetaldehyde + CO2  (cytosol)
   Genes: ABZJ_RS14305
   MetaNetX MNXR4550

9. acetaldehyde dehydrogenase (acetylating), EC 1.2.1.10
   Acetaldehyde + CoA + NAD+ <-> Acetyl-CoA + H+ + NADH  (cytosol)
   MetaNetX MNXR353

10. Acetyl-CoA:carbon-dioxide ligase (ADP-forming), EC 6.4.1.2
   Acetyl-CoA + Carboxybiotin-carboxyl-carrier protein -> Holocarboxylase (biotin covalent bound to Lys residue of apoC) + Malonyl-CoA  (cytosol)
   Genes: ABZJ_RS16270 and ABZJ_RS03305
   MetaNetX MNXR48676

11. L-Lactate dehydrogenase (ubiquinone), EC 1.1.2.3
   L-lactate + Ubiquinone-8 -> Pyruvate + Ubiquinol-8  (cytosol)
   Genes: ABZJ_RS00555
   MetaNetX MNXR55668

12. L-Lactate dehydrogenase (menaquinone), EC 1.1.2.3
   L-lactate + Menaquinone 8 -> Menaquinol 8 + Pyruvate  (cytosol)
   Genes: ABZJ_RS00555
   MetaNetX MNXR69304

13. Malic Enzyme (NADP), EC 1.1.1.40
   L-malate + NADP+ -> CO2 + NADPH + Pyruvate  (cytosol)
   Genes: ABZJ_RS13480
   Rhea 18256; KEGG R00216; MetaNetX MNXR101443

14. phosphoenolpyruvate carboxylase, reversible, EC 4.1.1.31
   H+ + Oxaloacetate + phosphate <-> CO2 + H2O + Phosphoenolpyruvate  (cytosol)
   Genes: ABZJ_RS18985
   MetaNetX MNXR4381

15. D-Lactate dehydrogenase irreversible, EC 1.1.2.4, 1.1.2.5
   2 Ferricytochrome c + D-lactate -> 2 Ferrocytochrome C + 2 H+ + Pyruvate  (cytosol)
   Genes: ABZJ_RS00560
   MetaNetX MNXR68632

16. Hydroxyacylglutathione Hydrolase, EC 3.1.2.6
   H2O + (R)-S-lactoylglutathionate(1-) -> Reduced glutathione + H+ + D-lactate  (cytosol)
   Genes: ABZJ_RS12535
   Rhea 25248; KEGG R01736; MetaNetX MNXR100353

17. Lactoylglutathione Lyase, EC 4.4.1.5
   Reduced glutathione + methylglyoxal -> (R)-S-lactoylglutathionate(1-)  (cytosol)
   Genes: ABZJ_RS14195
   Rhea 19072; KEGG R02530; MetaNetX MNXR100355

18. D-lactate dehydrogenase, EC 1.1.2.4
   D-lactate + Ubiquinone-8 -> Pyruvate + Ubiquinol-8  (cytosol)
   Genes: ABZJ_RS00560
   MetaNetX MNXR69308

Genes: ABZJ_RS14315, ABZJ_RS05390, ABZJ_RS02545, ABZJ_RS10450, ABZJ_RS12080, ABZJ_RS07560, ABZJ_RS13820, ABZJ_RS19175, ABZJ_RS16270, ABZJ_RS03305, ABZJ_RS02715, ABZJ_RS15435, ABZJ_RS15425, ABZJ_RS15430, ABZJ_RS13765, ABZJ_RS11815, ABZJ_RS10155, ABZJ_RS18915, ABZJ_RS15510, ABZJ_RS12065, ABZJ_RS00560, ABZJ_RS12535, ABZJ_RS14195, ABZJ_RS00555, ABZJ_RS13480, ABZJ_RS18985, ABZJ_RS02710, ABZJ_RS14305

Subsystem: Pyruvate metabolism